Lipopolysaccharide biosynthesis in an organism or community that the file does not name
Subsystem of Tepidimicrobiaceae_MAG_08__testmultiplegenomes_RAST_fbamodel_SEED_model (TheMEMOLab/SalmonMicrobialGenomeAtlas_SMGA), a genome-scale metabolic model of an organism or community that the file does not name. It holds 16 reactions and 2 genes.
The model file names no subsystems; reactions are grouped by the subsystem or pathway that their identifiers have in BiGG, VMH, KEGG or MetaCyc, so a group may be only a fragment of its pathway.

reaction | equation | compartment | EC | gene rule | PMID
3 Hydroxytetradecanoly acyl carrier protein UDP N acetyl glucosamine 3 O 3 hydroxytetradecanoyltransferase | UDP-N-acetylglucosamine + H+ + HMA -> UDP-3-O-(beta-hydroxymyristoyl)-N-acetylglucosamine + ACP | cytosol_0 | 2.3.1.129 | Tepidimicrobiaceae_MAG_08__testmultiplegenomes.RAST.CDS.1323 or Tepidimicrobiaceae_MAG_08__testmultiplegenomes.RAST.CDS.1961 | -
UDP 3 O 3R 3 hydroxymyristoyl N acetylglucosamine amidohydrolase | H2O + UDP-3-O-(beta-hydroxymyristoyl)-N-acetylglucosamine -> UDP-3-O-(beta-hydroxymyristoyl)-D-glucosamine + Acetate | cytosol_0 | 3.5.1.108 | unknown gene | -
3R 3 hydroxymyristoyl acyl carrier protein UDP 3 O 3R 3 hydroxymyristoyl alpha D glucosamine N acetyltransferase | UDP-3-O-(beta-hydroxymyristoyl)-D-glucosamine + HMA -> ACP + UDP-2,3-bis(3-hydroxytetradecanoyl)glucosamine | cytosol_0 | 2.3.1.191 | unknown gene | -
UDP 2 3 bis3R 3 hydroxymyristoyl alpha D glucosamine 2 3 bis3R 3 hydroxymyristoyl beta D glucosaminyl 1 phosphate phosphohydrolase | UDP-2,3-bis(3-hydroxytetradecanoyl)glucosamine + H2O -> UMP + 2 H+ + Lipid X | cytosol_0 | 3.6.1.54 | unknown gene | -
UDP 2 3 bis3 hydroxytetradecanoylglucosamine 2 3 bis 3 hydroxytetradecanoyl alpha D glucosaminyl 1 phosphate 2 3 bis3 hydroxytetradecanoyl glucosaminyltransferase | UDP-2,3-bis(3-hydroxytetradecanoyl)glucosamine + Lipid X -> Lipid A disaccharide + UDP | cytosol_0 | 2.4.1.182 | unknown gene | -
ATP 2 3 2 3 tetrakis3 hydroxytetradecanoyl D glucosaminyl beta D 1 6 glucosaminyl alpha phosphate 4 O phosphotransferase | Lipid A disaccharide + ATP -> ADP + H+ + Lipid IV(A) | cytosol_0 | 2.7.1.130 | unknown gene | -
CMP 3 deoxy D manno oct 2 ulosonate lipid IVA 3 deoxy D manno oct 2 ulosonate transferase | Lipid IV(A) + CMP-KDO -> CMP + KDO-lipid IV(A) + H+ | cytosol_0 | 2.4.99.12 | unknown gene | -
CMP 3 deoxy D manno oct 2 ulosonate KDO lipid IVA 3 deoxy D manno oct 2 ulosonate transferase | CMP-KDO + KDO-lipid IV(A) -> H+ + kdo2-lipid iva + CMP | cytosol_0 | 2.4.99.13 | unknown gene | -
Endotoxin Synthesis (lauroyl transferase) | kdo2-lipid iva + Dodecanoyl-ACP -> ACP + Lauroyl-KDO2-lipid IV(A) | cytosol_0 | 2.3.1.-, 2.3.1.241 | unknown gene | -
Endotoxin Synthesis (myristoyl transferase) | Myristoyl-ACP + Lauroyl-KDO2-lipid IV(A) -> kdo2-lipid a + ACP | cytosol_0 | 2.3.1.- | unknown gene | -
D glycero beta D manno heptose 7 phosphate aldose ketose isomerase | Sedoheptulose7-phosphate -> D-Glycero-D-manno-heptose7-phosphate | cytosol_0 | 5.3.1.28 | unknown gene | -
ATP D glycero beta D manno heptose 7 phosphate 1 phosphotransferase | ATP + D-Glycero-D-manno-heptose7-phosphate -> ADP + H+ + D-Glycero-D-manno-heptose1-7-bisphosphate | cytosol_0 | 2.7.1.167 | unknown gene | -
D glycero beta D manno heptose 1 7 bisphosphate 7 phosphohydrolase | D-Glycero-D-manno-heptose1-7-bisphosphate + H2O -> D-Glycero-D-manno-heptose1-phosphate + Phosphate | cytosol_0 | 3.1.3.82 | unknown gene | -
ATP D glycero beta D manno heptose 1 phosphate adenylyltransferase | ATP + D-Glycero-D-manno-heptose1-phosphate -> ADP-D-glycero-D-manno-heptose + PPi | cytosol_0 | 2.7.7.70 | unknown gene | -
ADP-D-glycero-D-manno-heptose 6-epimerase | ADP-D-glycero-D-manno-heptose -> ADP-L-glycero-D-manno-heptose | cytosol_0 | 5.1.3.20 | unknown gene | -
CTP:3-deoxy-D-manno-octulosonate cytidylyltransferase | CTP + KDO -> CMP-KDO + H+ + PPi | cytosol_0 | 2.7.7.38 | unknown gene | -

Genes: Tepidimicrobiaceae_MAG_08__testmultiplegenomes.RAST.CDS.1323, Tepidimicrobiaceae_MAG_08__testmultiplegenomes.RAST.CDS.1961